Cardiolipin Biosynthesis CL(18:4(6Z,9Z,12Z,15Z)/18:0/18:0/16:0) (SMP0219478)

Organism: Homo sapiens
Category: Metabolite Pathway / Metabolic

Summary:
Cardiolipin (CL) is an important component of the inner mitochondrial membrane where it constitutes about 20% of the total lipid composition. It is essential for the optimal function of numerous enzymes that are involved in mitochondrial energy metabolism (Wikipedia). Cardiolipin biosynthesis occurs mainly in the mitochondria, but there also exists an alternative synthesis route for CDP-diacylglycerol that takes place in the endoplasmic reticulum. This second route may supplement this pathway. All membrane-localized enzymes are coloured dark green in the image. First, dihydroxyacetone phosphate (or glycerone phosphate) from glycolysis is used by the cytosolic enzyme glycerol-3-phosphate dehydrogenase [NAD(+)] to synthesize sn-glycerol 3-phosphate. Second, the mitochondrial outer membrane enzyme glycerol-3-phosphate acyltransferase esterifies an acyl-group to the sn-1 position of sn-glycerol 3-phosphate to form 1-acyl-sn-glycerol 3-phosphate (lysophosphatidic acid or LPA). Third, the enzyme 1-acyl-sn-glycerol-3-phosphate acyltransferase converts LPA into phosphatidic acid (PA or 1,2-diacyl-sn-glycerol 3-phosphate) by esterifying an acyl-group to the sn-2 position of the glycerol backbone. PA is then transferred to the inner mitochondrial membrane to continue cardiolipin synthesis. Fourth, magnesium-dependent phosphatidate cytidylyltransferase catalyzes the conversion of PA into CDP-diacylglycerol. Fifth, CDP-diacylglycerol--glycerol-3-phosphate 3-phosphatidyltransferase synthesizes phosphatidylglycerophosphate (PGP). Sixth, phosphatidylglycerophosphatase and protein-tyrosine phosphatase dephosphorylates PGP to form phosphatidylglycerol (PG). Last, cardiolipin synthase catalyzes the synthesis of cardiolipin by transferring a phosphatidyl group from a second CDP-diacylglycerol to PG. It requires a divalent metal cation cofactor.

Proteins:
Glycerol-3-phosphate dehydrogenase [NAD(+)], cytoplasmic (GPD1, P21695); 1-Acyl-sn-glycerol-3-phosphate acyltransferase epsilon (AGPAT5, Q9NUQ2); Phosphatidate cytidylyltransferase 2 (CDS2, O95674); CDP-diacylglycerol--glycerol-3-phosphate 3-phosphatidyltransferase, mitochondrial (PGS1, Q32NB8); Phosphatidylglycerophosphatase and protein-tyrosine phosphatase 1 (PTPMT1, Q8WUK0); Cardiolipin synthase (CRLS1, Q9UJA2); Glycerol-3-phosphate acyltransferase

Genes in the diagram:
GPAM

Metabolites:
CDP-DG(18:0/16:0); Coenzyme A; Cytidine monophosphate; Cytidine triphosphate; Dihydroxyacetone phosphate; Glycerol 3-phosphate; Hydrogen Ion; LysoPA(18:4(6Z,9Z,12Z,15Z)/0:0); NAD; NADH; PA(18:4(6Z,9Z,12Z,15Z)/18:0); PG(16:0/16:0); Phosphate; Pyrophosphate; Stearidonoyl-CoA; Stearoyl-CoA; Water

Reactions among these elements:
1. Dihydroxyacetone phosphate + NADH => Glycerol 3-phosphate + NAD; enzyme: Glycerol-3-phosphate dehydrogenase [NAD(+)], cytoplasmic (GPD1)
2. Stearidonoyl-CoA + Glycerol 3-phosphate => Coenzyme A + LysoPA(18:4(6Z,9Z,12Z,15Z)/0:0); enzyme: Glycerol-3-phosphate acyltransferase (GPAM)

References:
PMID 16678169, PMID 21173190, PMID 22409430, PMID 18238778, PMID 16460752, PMID 24549054, PMID 7772607, PMID 14702039, PMID 17974005